One subsystem of Gut microbiome atlas model msp_0416, a genome-scale metabolic model of [Bacteroides] sp. CAG:709 (metagenomic species pangenome msp_0416): 8 reactions.
The model file names no subsystems; reactions are grouped by the subsystem or pathway that their identifiers have in BiGG, VMH, KEGG or MetaCyc, so a group may be only a fragment of its pathway.

1. Isocitrate:NADP+ oxidoreductase (decarboxylating), EC 1.1.1.42
   NADP + Isocitrate → NADPH + CO2 + 2-Oxoglutarate  (cytosol)

2. Glutathione:hydrogen-peroxide oxidoreductase, EC 1.11.1.9
   H2O2 + 2 GSH → 2 H2O + Oxidized glutathione  (cytosol)

3. glutathione hydralase (periplasmic), EC 2.3.2.2, 3.4.11.4
   H2O + GSH ⇌ L-Glutamate + Cys-Gly  (cytosol)

4. L-Glutamate:L-cysteine gamma-ligase (ADP-forming), EC 6.3.2.2
   ATP + L-Glutamate + L-Cysteine → ADP + Phosphate + H+ + gamma-Glutamylcysteine  (cytosol)

5. membrane alanyl aminopeptidase, EC 3.4.11.2, 3.4.11.1, 3.4.11.23, 3.4.13.3
   H2O + Cys-Gly ⇌ Glycine + L-Cysteine  (cytosol)

6. (5-Glutamyl)-peptide:amino-acid 5-glutamyltransferase, EC 2.3.2.2
   GSH + L-Amino acid ⇌ Cys-Gly + (5-L-Glutamyl)-L-amino acid  (cytosol)

7. 2'-deoxyribonucleoside-diphosphate:tryparedoxin-disulfide, EC 1.17.4.1
   H2O + 2'-Deoxyribonucleoside diphosphate + Tryparedoxin disulfide → 2 H+ + Ribonucleoside diphosphate + Tryparedoxin  (cytosol)

8. 2'-deoxyribonucleoside-diphosphate:trypanothione-disulfide, EC 1.17.4.1
   TSH + Ribonucleoside diphosphate → H2O + TSST + 2'-Deoxyribonucleoside diphosphate  (cytosol)

Subsystem: Glutathione metabolism